CDP-6-deoxy-D-gulose biosynthesis in an organism or community that the file does not name
Subsystem of A_muciniphila_BAA835 (cumbof/muODE), a genome-scale metabolic model of an organism or community that the file does not name. It holds 5 reactions and 1 gene.

reaction | equation | compartment | EC | gene rule | PMID
rxn00704_c0: alpha-D-Glucose 1-phosphate 1,6-phosphomutase | Glucose-1-phosphate <=> D-glucose-6-phosphate | cytosol | 5.4.2.2 | NC_010655_1_156 | -
rxn00778_c0: D-Ribose 1,5-phosphomutase | Ribose 1-phosphate <=> ribose-5-phosphate | cytosol | 5.4.2.2 | NC_010655_1_156 | -
rxn02379_c0: alpha-D-Hexose 1-phosphate 1,6-phosphomutase | alpha-D-Hexose 1-phosphate <=> alpha-D-Hexose 6-phosphate | cytosol | 5.4.2.2 | NC_010655_1_156 | -
rxn12204_c0: alpha-D-glucose 1,6-phosphomutase | Glucose-1-phosphate <=> beta-D-Glucose 6-phosphate | cytosol | 5.4.2.2 | NC_010655_1_156 | -
rxn15115_c0: D-Ribose 1,5-phosphomutase | Ribose 1-phosphate <=> alpha-D-Ribose 5-phosphate | cytosol | 5.4.2.2 | NC_010655_1_156 | -